One subsystem of ecKmarx_batch (ecModels, model), a genome-scale metabolic model of an organism that the file does not name: 19 reactions and 13 genes.

1. ATP:D-mannose 6-phosphotransferase (No1)
   ATP + D-mannose + H+ + 4.9781e-06 prot_W0TF55 -> ADP + D-mannose 6-phosphate  (cytoplasm)
   Genes: HXK1 [KLMA_60412]

2. D-Mannose 6-phosphate 1,6-phosphomutase (No1)
   D-mannose 6-phosphate + 2.775e-05 prot_W0TE22 -> D-mannose 1-phosphate  (cytoplasm)
   Genes: SEC53 [KLMA_70034]

3. GTP:alpha-D-mannose-1-phosphate guanylyltransferase, EC 2.7.7.13
   D-mannose 1-phosphate + GTP -> diphosphate + GDP-alpha-D-mannose + 2 H+  (cytoplasm)
   Genes: MPG1 [KLMA_70082]

4. GDP-alpha-D-mannose[c]<=>GDP[c]+mannan[c]
   GDP-alpha-D-mannose -> GDP + H+ + mannan  (cytoplasm)
   Genes: ANP1 [KLMA_10707] or VAN1 [KLMA_80049]

5. GDP-alpha-D-mannose[c]<=>GDP[c]+mannan[c] (reversible)
   GDP + H+ + mannan -> GDP-alpha-D-mannose  (cytoplasm)
   Genes: ANP1 [KLMA_10707] or VAN1 [KLMA_80049]

6. D-Mannose 6-phosphate 1,6-phosphomutase (reversible) (No1)
   D-mannose 1-phosphate + 6.3131e-05 prot_W0TE22 -> D-mannose 6-phosphate  (cytoplasm)
   Genes: SEC53 [KLMA_70034]

7. D-mannose-6-phosphate aldose-ketose-isomerase (No1)
   D-mannose 6-phosphate + 1.3889e-05 prot_W0TDA2 -> beta-D-fructose 6-phosphate + 2 H+  (cytoplasm)
   Genes: PMI40 [KLMA_50384]

8. ATP:D-fructose-6-phosphate 2-phosphotransferase, EC 2.7.1.105
   ATP + beta-D-fructose 6-phosphate -> ADP + beta-D-fructose 2,6-bisphosphate + H+  (cytoplasm)
   Genes: KLMA_50193 or PFK26 [KLMA_80153] or PFK27 [KLMA_70159]

9. D-Fructose-2,6-bisphosphate 2-phosphohydrolase, EC 3.1.3.46
   beta-D-fructose 2,6-bisphosphate + H2O -> beta-D-fructose 6-phosphate + phosphate  (cytoplasm)
   Genes: FBP26 [KLMA_50258] or KLMA_50193

10. D-mannose-6-phosphate aldose-ketose-isomerase (reversible) (No1)
   beta-D-fructose 6-phosphate + 2 H+ + 1.7147e-06 prot_W0TDA2 -> D-mannose 6-phosphate  (cytoplasm)
   Genes: PMI40 [KLMA_50384]

11. D-Fructose 1-phosphate D-glyceraldehyde-3-phosphate-lyase, EC 4.1.2.13
   D-fructose 1-phosphate -> D-glyceraldehyde + dihydroxyacetone phosphate + 2 H+  (cytoplasm)
   Genes: FBA1 [KLMA_40388]

12. D-Fructose 1-phosphate D-glyceraldehyde-3-phosphate-lyase (reversible), EC 4.1.2.13
   D-glyceraldehyde + dihydroxyacetone phosphate + 2 H+ -> D-fructose 1-phosphate  (cytoplasm)
   Genes: FBA1 [KLMA_40388]

13. L-Fuculose-1-phosphate lactaldehyde-lyase (reversible), EC 4.1.2.17
   (S)-lactaldehyde + dihydroxyacetone phosphate -> L-fuculose 1-phosphate  (cytoplasm)
   Genes: mug14 [KLMA_30086]

14. L-Fuculose-1-phosphate lactaldehyde-lyase, EC 4.1.2.17
   L-fuculose 1-phosphate -> (S)-lactaldehyde + dihydroxyacetone phosphate  (cytoplasm)
   Genes: mug14 [KLMA_30086]

15. D-Glucitol:NAD+ 2-oxidoreductase, EC 1.1.1.14, 1.1.1.15
   D-glucitol + NAD -> D-fructose + H+ + NADH  (cytoplasm)
   Genes: XYL2 [KLMA_70044]

16. D-Glucitol:NAD+ 2-oxidoreductase (reversible), EC 1.1.1.14, 1.1.1.15
   D-fructose + H+ + NADH -> D-glucitol + NAD  (cytoplasm)
   Genes: XYL2 [KLMA_70044]

17. D-Mannitol:NAD+ 2-oxidoreductase (reversible), EC 1.1.1.11, 1.1.1.67
   D-fructose + H+ + NADH -> D-mannitol + NAD  (cytoplasm)
   Genes: XYL2 [KLMA_70044]

18. D-Mannitol:NAD+ 2-oxidoreductase, EC 1.1.1.11, 1.1.1.67
   D-mannitol + NAD -> D-fructose + H+ + NADH  (cytoplasm)
   Genes: XYL2 [KLMA_70044]

19. ATP:D-fructose 6-phosphotransferase (No1)
   ATP + D-fructose + 4.9781e-06 prot_W0TF55 -> ADP + beta-D-fructose 6-phosphate + H+  (cytoplasm)
   Genes: HXK1 [KLMA_60412]

Subsystem: Fructose and mannose metabolism